Model Exported from COBRA Toolbox (emilpaulitz/PCM): porphyrin and chlorophyll metabolism
Organism: Arabidopsis thaliana
32 reactions and 38 genes.

reaction | equation | compartment | EC | gene rule | PMID
R06272: chlorophyllide-a:NADP+ oxidoreductase | NADPH + Divinyl chlorophyllide a <-> NADP+ + H+, proton + Chlorophyllide a | chloroplast | 1.3.1.75 | LOC117913865 | -
R03845: Chlorophyllide-a:NADP+ 7,8-oxidoreductase | NADP+ + Chlorophyllide a <-> NADPH + H+, proton + Protochlorophyllide | chloroplast | 1.3.1.33 | LOC117908849 or LOC117926703 or lcl_NC_048449.1_prot_XP_034678535.1_425 | -
R04109: L-glutamate-semialdehyde: NADP+ oxidoreductase(L-glutamyl-tRNA(Glu)-forming) | NADPH + H+, proton + L-Glutamyl-tRNA(Glu) <-> NADP+ + tRNA(Glu) + S-4-Amino-5-oxopentanoate | chloroplast | 1.2.1.70 | LOC117907177 or LOC117911793 | -
R02272: (S)-4-Amino-5-oxopentanoate 4,5-aminomutase | S-4-Amino-5-oxopentanoate -> 5-Aminolevulinate | chloroplast | 5.4.3.8 | LOC117904649 or lcl_NC_048447.1_prot_XP_034673249.1_1717 | -
PPBS_h: porphobilinogen synthase | 2 5-Aminolevulinate -> 2 H2O, water + H+, proton + Porphobilinogen | chloroplast | 4.2.1.24 | LOC117906532 or lcl_NC_048448.1_prot_XP_034675463.1_385 | -
UBIS_h: uroporphyrinogen I synthetase d0 | H2O, water + 4 Porphobilinogen -> 4 Ammonia + Hydroxymethylbilane | chloroplast | 2.5.1.61 | LOC117912764 | -
UROS_h: URO-synthase_d0 | Hydroxymethylbilane <-> H2O, water + Uroporphyrinogen_III | chloroplast | 4.2.1.75 | - | -
MgPPL_h: Mg-protoporphyrin IX magnesio-lyase d0 | H2O, water + Adenosine 5-triphosphate + Magnesium_cation + Protoporphyrin <-> Adenosine 5-diphosphate + Orthophosphate + 3 H+, proton + Magnesium_protoporphyrin | chloroplast | 6.6.1.1 | (lcl_NC_048436.1_prot_XP_034688463.1_394 and CHLI1 [At4g18480] and lcl_NC_048438.1_prot_XP_034694906.1_2267) or (lcl_NC_048436.1_prot_XP_034688463.1_394 and lcl_NC_048438.1_prot_XP_034694906.1_2267 and lcl_NC_048440.1_prot_XP_034698251.1_913) | -
R06286: chlorophyllide-a:NADP+ 7,8-oxidoreductase | NADP+ + Divinyl chlorophyllide a <-> NADPH + 3 H+, proton + Divinylprotochlorophyllide | chloroplast | 1.3.1.33 | LOC117908849 or LOC117926703 or lcl_NC_048449.1_prot_XP_034678535.1_425 | -
R06896: chlorophyllide-a:NADP+ oxidoreductase | NADPH + H+, proton + Divinylprotochlorophyllide -> NADP+ + Protochlorophyllide | chloroplast | 1.3.1.75 | LOC117913865 | -
R08203: chlorophyllide-a,NADPH:oxygen 7(1)-oxidoreductase (hydroxylating) | NADPH + O2, oxygen + H+, proton + Chlorophyllide a -> H2O, water + NADP+ + 7(1)-Hydroxychlorophyllide_a | chloroplast | 1.14.13.122 | LOC117907271 | -
Chlase_h1: chlorophyllase | H2O, water + [PR010401] Chlorophyll_a <-> H+, proton + Chlorophyllide a + [PR010401] Phytol | chloroplast | 3.1.1.14 | LOC117913783 | -
R08204: 7(1)-hydroxychlorophyllide-a,NADPH:oxygen 7(1)-oxidoreductase | NADPH + O2, oxygen + H+, proton + 7(1)-Hydroxychlorophyllide_a -> 2 H2O, water + NADP+ + Chlorophyllide_b | chloroplast | 1.14.13.122 | LOC117907271 | -
Chlase_h2: chlorophyllase | H2O, water + [PR010401] Chlorophyll_b <-> 2 H+, proton + Chlorophyllide_b + [PR010401] Phytol | chloroplast | 3.1.1.14 | LOC117913783 | -
R10080: chlorophyllide-a oxygenase | 2 NADPH + 2 O2, oxygen + 2 H+, proton + Chlorophyllide a -> 3 H2O, water + 2 NADP+ + Chlorophyllide_b | chloroplast | 1.14.13.122 | LOC117907271 | -
HCAR_h: 7-hydroxymethyl chlorophyll a reductase | 2 H+, proton + 2 Reduced ferredoxin + 7(1)-Hydroxychlorophyll_a <-> H2O, water + 2 Oxidized ferredoxin + [PR010401] Chlorophyll_a | chloroplast | 1.17.7.2 | lcl_NC_048435.1_prot_XP_034685893.1_1205 or lcl_NC_048435.1_prot_XP_034686434.1_1195 | -
R00078: Fe(II):oxygen oxidoreductase; | O2, oxygen + 4 H+, proton + 4 Fe2+ <-> 2 H2O, water + 4 Fe3+ | chloroplast | 1.16.3.1 | FER4 [At2g40300] or FER1 [At5g01600] or FER2 [At3g11050] or FER3 [At3g56090] | -
ChlS_h1: chlorophyll synthase | H+, proton + Chlorophyllide a + [PR010401] Phytyl_diphosphate <-> Diphosphate, Pyrophosphate + [PR010401] Chlorophyll_a | chloroplast | 2.5.1.62 | LOC117920752 | -
ChlS_h2: chlorophyll synthase | 2 H+, proton + [PR010401] Phytyl_diphosphate + Chlorophyllide_b <-> Diphosphate, Pyrophosphate + [PR010401] Chlorophyll_b | chloroplast | 2.5.1.62 | LOC117920752 | -
ChlPLbR_h1: chlorophyllide b reductase d0 | NAD+ + 7(1)-Hydroxychlorophyll_a <-> NADH + [PR010401] Chlorophyll_b | chloroplast | 1.1.1.294 | LOC117925479 or lcl_NC_048431.1_prot_XP_034692823.1_1695 | -
ChlPLbR_h2: chlorophyllide b reductase d0 | NADP+ + 7(1)-Hydroxychlorophyll_a <-> NADPH + [PR010401] Chlorophyll_b | chloroplast | 1.1.1.294 | LOC117925479 or lcl_NC_048431.1_prot_XP_034692823.1_1695 | -
ChlPLbR_h3: chlorophyllide b reductase d0 | NAD+ + 7(1)-Hydroxychlorophyllide_a <-> NADH + H+, proton + Chlorophyllide_b | chloroplast | 1.1.1.294 | LOC117925479 or lcl_NC_048431.1_prot_XP_034692823.1_1695 | -
UPPD_h: uroporphyrinogen III decarboxylase d0 | 4 H+, proton + Uroporphyrinogen_III -> 4 CO2, carbon dioxide + Coproporphyrinogen_III | chloroplast | 4.1.1.37 | LOC117909269 or LOC117929168 or lcl_NC_048443.1_prot_XP_034705286.1_2296 | -
CPPGO_h: coproporphyrinogen III oxidase d0 | O2, oxygen + 2 H+, proton + Coproporphyrinogen_III -> 2 H2O, water + 2 CO2, carbon dioxide + Protoporphyrinogen_IX | chloroplast | 1.3.3.3 | LOC117911362 or lcl_NC_048433.1_prot_XP_034681599.1_1549 | -
R03222: protoporphyrinogen-IX:oxygen oxidoreductase | 3 O2, oxygen + Protoporphyrinogen_IX -> 3 Hydrogen peroxide + Protoporphyrin | chloroplast | 1.3.3.4 | LOC117919088 | -
R00310: protoheme ferro-lyase (protoporphyrin-forming) | Protoporphyrin + Fe2+ <-> 2 H+, proton + Heme | chloroplast | 4.98.1.1 | FC1 [At5g26030] or FC2 [At2g30390] | -
MgPPOR_h1: magnesium-protoporphyrin IX monomethyl ester (oxidative) cyclase | NADPH + O2, oxygen + H+, proton + Magnesium protoporphyrin monomethyl ester -> H2O, water + NADP+ + 13(1)-Hydroxy-magnesium-protoporphyrin IX 13-monomethyl ester | chloroplast | 1.14.13.81 | LOC117919975 or lcl_NC_048438.1_prot_XP_034693195.1_696 | -
MgPPOR_h2: magnesium-protoporphyrin IX monomethyl ester (oxidative) cyclase | NADPH + O2, oxygen + H+, proton + 13(1)-Hydroxy-magnesium-protoporphyrin IX 13-monomethyl ester -> 2 H2O, water + NADP+ + 13(1)-Oxo-magnesium-protoporphyrin IX 13-monomethyl ester | chloroplast | 1.14.13.81 | LOC117919975 or lcl_NC_048438.1_prot_XP_034693195.1_696 | -
MgPPOR_h3: magnesium-protoporphyrin IX monomethyl ester (oxidative) cyclase | NADPH + O2, oxygen + 13(1)-Oxo-magnesium-protoporphyrin IX 13-monomethyl ester -> 2 H2O, water + NADP+ + Divinylprotochlorophyllide | chloroplast | 1.14.13.81 | LOC117919975 or lcl_NC_048438.1_prot_XP_034693195.1_696 | -
ChlPLbR_h4: chlorophyllide b reductase d0 | NADP+ + 7(1)-Hydroxychlorophyllide_a <-> NADPH + H+, proton + Chlorophyllide_b | chloroplast | 1.1.1.294 | LOC117925479 or lcl_NC_048431.1_prot_XP_034692823.1_1695 | -
R04237: S-adenosyl-L-methionine:magnesium-protoporphyrin-IX O-methyltransferase | S-Adenosylmethionine + Magnesium_protoporphyrin <-> Adenosylhomocysteine + Magnesium protoporphyrin monomethyl ester | chloroplast | 2.1.1.11 | LOC117904922 | -
GtRNAS_h: glutamate-tRNA synthetase | Adenosine 5-triphosphate + Glutamate + tRNA(Glu) -> Diphosphate, Pyrophosphate + Adenosine 5-monophosphate + L-Glutamyl-tRNA(Glu) | chloroplast | 6.1.1.17 | LOC117911225 | -